A KEGG organism pathway
Organism: Francisella tularensis subsp. holarctica FSC200 (Prokaryotes > Bacteria > other Gammaproteobacteria > Francisella)
Projected from a reference pathway through KEGG orthologs, so not all of it need apply to this organism.

Reaction sequence 1:
(1) L-Glutamate => gamma-L-Glutamyl-L-cysteine. ATP + L-Glutamate + L-Cysteine <=> ADP + Orthophosphate + gamma-L-Glutamyl-L-cysteine (R00894, EC 6.3.2.2). Catalysed by glutamate---cysteine ligase: gshA (FTS_1277).
(2) gamma-L-Glutamyl-L-cysteine => Glutathione. ATP + gamma-L-Glutamyl-L-cysteine + Glycine <=> ADP + Orthophosphate + Glutathione (R00497, EC 6.3.2.3). Catalysed by glutathione synthase: gshB (FTS_1256).

Further reactions:
* 5-Oxoproline => L-Glutamate. ATP + 5-Oxoproline + 2 H2O <=> ADP + Orthophosphate + L-Glutamate (R00251, EC 3.5.2.9). Catalysed by 5-oxoprolinase (ATP-hydrolysing) subunit B: FTS_0157.
* NADPH + Glutathione disulfide => NADP+ + Glutathione. 2 Glutathione + NADP+ <=> Glutathione disulfide + NADPH + H+ (R00115, EC 1.8.1.7). Catalysed by glutathione reductase (NADPH): gor (FTS_1222).
* Glutathione => Glutathione disulfide. Hydrogen peroxide + 2 Glutathione <=> Glutathione disulfide + 2 H2O (R00274, EC 1.11.1.9). Catalysed by glutathione peroxidase: FTS_1351.
* Glutathione => Cys-Gly + L-Glutamate. Glutathione + H2O <=> Cys-Gly + L-Glutamate (R00494, EC 3.4.19.13). Catalysed by gamma-glutamyltranspeptidase / glutathione hydrolase: ggt (FTS_0764).
* Cys-Gly => Glycine + L-Cysteine. Cys-Gly + H2O <=> L-Cysteine + Glycine (R00899, EC 3.4.11.1, 3.4.11.2). Catalysed by leucyl aminopeptidase: pepB (FTS_1077), pepA (FTS_1445); aminopeptidase N: pepN (FTS_1902).
* Glutathione + L-Amino acid => (5-L-Glutamyl)-L-amino acid + Cys-Gly. Glutathione + L-Amino acid <=> Cys-Gly + (5-L-Glutamyl)-L-amino acid (R01262, EC 2.3.2.2). Catalysed by gamma-glutamyltranspeptidase / glutathione hydrolase: ggt.
* R-S-Glutathione => R-S-Cysteinylglycine + L-Glutamate. R-S-Glutathione + H2O <=> R-S-Cysteinylglycine + L-Glutamate (R03916, EC 2.3.2.2). Catalysed by gamma-glutamyltranspeptidase / glutathione hydrolase: ggt.
* R-S-Cysteinylglycine => S-Substituted L-cysteine + Glycine. R-S-Cysteinylglycine + H2O <=> S-Substituted L-cysteine + Glycine (R04951, EC 3.4.11.1, 3.4.11.2). Catalysed by leucyl aminopeptidase: pepB, pepA; aminopeptidase N: pepN.
* NADP+ => NADPH. Isocitrate + NADP+ <=> 2-Oxoglutarate + CO2 + NADPH + H+ (R00267, EC 1.1.1.42). Catalysed by isocitrate dehydrogenase: icd (FTS_0587).
* Putrescine => Spermidine. S-Adenosylmethioninamine + Putrescine <=> 5'-Methylthioadenosine + Spermidine (R01920, EC 2.5.1.16). Catalysed by spermidine synthase: speE (FTS_0501).
* Cadaverine => Aminopropylcadaverine. S-Adenosylmethioninamine + Cadaverine <=> 5'-Methylthioadenosine + Aminopropylcadaverine (R08359, EC 2.5.1.16). Catalysed by spermidine synthase: speE.

This pathway is Glutathione metabolism - Francisella tularensis subsp. holarctica FSC200.
KEGG pathway fti00480
Class: Metabolism > Metabolism of other amino acids

Modules complete in this genome:
* Glutathione biosynthesis, glutamate => glutathione (M00118)
